NAD Salvage (SMP0412809)

Organism: Escherichia coli O157:H7 str. TW14359
Category: Metabolite Pathway / Metabolic
Propagated by homology from SMP0000850

Description
NAD molecules have a relatively short half-life. NAD can be degraded by enzymes, and the degraded NAD molecule can be recouped by NAD salvage cycles. NAD salvage cycles can be used for recycling degraded NAD products such as nicotinamide and nicotinamide D-ribonucleotide. NAD salvage cycles can also be used for absorption of exogenous NAD+. NAD reacts spontaneously with water resulting in the release of hydrogen ion, AMP and beta-nicotinamide D-ribonucleotide. This enzyme can either interact spontaneously with water resulting in the release of D-ribofuranose 5-phosphate, hydrogen ion and Nacinamide. On the other hand beta-nicotinamide D-ribonucleotide can also react with water through NMN amidohydrolase resulting in ammonium, and Nicotinate beta-D-ribonucleotide. Also it can interact with water spontaneously resulting in the release of phosphate resulting in a Nicotinamide riboside. Niacinamide interacts with water through a nicotinamidase resulting in a release of ammonium and nicotinic acid. Nicotinic acid interacts with water and phosphoribosyl pyrophosphate through an ATP driven nicotinate phosphoribosyltransferase resulting in the release of ADP, pyrophosphate and phosphate and nicotinate beta-D-ribonucleotide. Nicotinamide riboside interacts with an ATP driven NadR DNA-binding transcriptional repressor and NMN adenylyltransferase (Escherichia coli) resulting in a ADP, hydrogen ion and beta-nicotinamide D-ribonucleotide. The latter interacts with ATP and hydrogen ions through NadR DNA-binding transcriptional repressor and NMN adenylyltransferase resulting in pyrophosphate and NAD. Nicotinate beta-D-ribonucleotide is adenylated through the interaction with ATP and a hydrogen ion through a nicotinate-mononucleotide adenylyltransferase resulting in pyrophosphate and Nicotinic acid adenine dinucleotide. Nicotinic acid adenine dinucleotide interacts with L-glutamine and water through an ATP driven NAD synthease, NH3-dependent resulting in AMP, pyrophosphate, hydrogen ion, L-glutamic acid and NAD.

References
PMID 2670682, PMID 8726014, PMID 9097039, PMID 7476170, PMID 9205837, PMID 9278503, PMID 8905232, PMID 16738553, PMID 7610040, PMID 2211655, PMID 3025172